One subsystem of EMBL GEMs Brevibacillus brevis NBRC 100599 NBRC 100599 47, a genome-scale metabolic model of Brevibacillus brevis NBRC 100599 NBRC 100599 47: 9 reactions and 5 genes.
The model file names no subsystems; reactions are grouped by the subsystem or pathway that their identifiers have in BiGG, VMH, KEGG or MetaCyc, so a group may be only a fragment of its pathway.

1. Allantoinase, EC 3.5.2.5
   Allantoin + H2O => Allantoate + H+  (cytosol)
   Genes: WP_012686166.1

2. Carbamate kinase, EC 2.7.2.2
   ATP + CO2 + Ammonium <=> ADP + Carbamoyl phosphate + 2 H+  (cytosol)
   Genes: WP_015892748.1

3. Nitrous oxide reductase (nadh), EC 1.7.99.6
   H+ + Nitrous oxide + NADH => H2O + NAD+ + Nitrogen  (cytosol)
   Genes: WP_015892962.1

4. Nitrate reductase (Ubiquinol-8)
   Ubiquinol-8 [cytosol] + Nitrate [periplasm] => Ubiquinone-8 [cytosol] + H2O [periplasm] + Nitrite [periplasm]

5. Nitrite Reductase (Ubiquinole-8, periplasm)
   3 Ubiquinol-8 [cytosol] + 2 H+ [periplasm] + Nitrite [periplasm] => 3 Ubiquinone-8 [cytosol] + 2 H2O [periplasm] + Ammonium [periplasm]

6. Nitrite Reductase (Menaquinole-8, periplasm)
   3 Menaquinol 8 [cytosol] + 2 H+ [periplasm] + Nitrite [periplasm] => 3 Menaquinone 8 [cytosol] + 2 H2O [periplasm] + Ammonium [periplasm]

7. Nitric oxide dioxygenase, EC 1.14.12.17
   NADH + 2 Nitric oxide + 2 O2 => H+ + NAD+ + 2 Nitrate  (cytosol)
   Genes: WP_012684872.1

8. Nitric oxide dioxygenase, EC 1.14.12.17
   NADPH + 2 Nitric oxide + 2 O2 => H+ + NADP+ + 2 Nitrate  (cytosol)
   Genes: WP_012684872.1

9. Ureidoglycolate hydrolase, EC 3.5.3.19
   2 H+ + H2O + (-)-Ureidoglycolate => CO2 + Glyoxylate + 2 Ammonium  (cytosol)
   Genes: WP_012685247.1

Subsystem: Nitrogen metabolism